One subsystem of SRR9220076.asm1 (Gibbons-Lab/2021_microbiome_course_data), a genome-scale metabolic model of an organism or community that the file does not name: 17 reactions and 21 genes.
The model file names no subsystems; reactions are grouped by the subsystem or pathway that their identifiers have in BiGG, VMH, KEGG or MetaCyc, so a group may be only a fragment of its pathway.

reaction | equation | compartment | EC | gene rule | PMID
Alkaline phosphatase  Dihydroneopterin | 2-Amino-4-hydroxy-6-(erythro-1,2,3-trihydroxypropyl)dihydropteridine triphosphate + 3 H2O → Dihydroneopterin + 2 H+ + 3 Phosphate | cytosol | 3.1.3.1 | k141_206_103 or k141_30_11 | -
Folate reductase | Folate + NADPH + H+ → 7,8-Dihydrofolate + NADP+ | cytosol | 1.5.1.3 | k141_7_90 | -
Glycolaldehyde dehydrogenase | Glycolaldehyde + H2O + NAD+ → Glycolate + 2 H+ + NADH | cytosol | 1.2.1.21 | k141_182_6 or k141_217_21 or k141_220_9 or k141_254_44 or k141_25_1 or k141_27_30 | -
2-amino-4-hydroxy-6-hydroxymethyldihydropteridine diphosphokinase | 2 Amino 4 hydroxy 6 hydroxymethyl 7 8 dihydropteridine + ATP → 2 Amino 4 hydroxy 6 hydroxymethyl 7 8 dihydropteridine diphosphate + AMP + H+ | cytosol | - | k141_219_60 or k141_38_25 | -
Dihydropteroate synthase | 2 Amino 4 hydroxy 6 hydroxymethyl 7 8 dihydropteridine diphosphate + 4-Aminobenzoate → Dihydropteroate + Diphosphate | cytosol | 2.5.1.15 | k141_38_25 | -
Aminomethyltransferase | 5-Formyltetrahydrofolate + H+ → H2O + 5,10-Methenyltetrahydrofolate | cytosol | 2.1.2.10 | k141_89_42 or k141_89_48 | -
Methenyltetrahydrofolate cyclohydrolase | H2O + 5,10-Methenyltetrahydrofolate ⇌ 10-Formyltetrahydrofolate + H+ | cytosol | 1.5.1.15, 3.5.4.9 | k141_242_25 | -
Formyltetrahydrofolate deformylase | 10-Formyltetrahydrofolate + H2O → Formate + H+ + 5,6,7,8-Tetrahydrofolate | cytosol | 3.5.1.10 | k141_253_16 | -
Formate-tetrahydrofolate ligase | ATP + Formate + 5,6,7,8-Tetrahydrofolate → 10-Formyltetrahydrofolate + ADP + Phosphate | cytosol | 6.3.4.3 | k141_242_25 | -
Glycine Cleavage System | Glycine + NAD+ + 5,6,7,8-Tetrahydrofolate → CO2 + 5,10-Methylenetetrahydrofolate + NADH + Ammonium | cytosol | 1.4.4.2, 1.8.1.4, 2.1.2.10 | k141_89_41 or (k141_7_26 and k141_89_40 and k141_89_41 and k141_89_42) | -
Methylenetetrahydrofolate dehydrogenase (NADP) | 5,10-Methylenetetrahydrofolate + NADP+ ⇌ 5,10-Methenyltetrahydrofolate + NADPH | cytosol | 1.5.1.5 | k141_242_25 | -
Methenyltetrahydrofolate cyclohydrolase | H2O + 5,10-Methenyltetrahydrofolate → 10-Formyltetrahydrofolate + H+ | cytosol | 1.5.1.15, 3.5.4.9 | k141_242_25 | -
Tetrahydrofolate aminomethyltransferase | H2O + 5,10-Methenyltetrahydrofolate → 5-Formyltetrahydrofolate + H+ | cytosol | 2.1.2.10 | k141_209_54 | -
5 formethyltetrahydrofolate cyclo ligase | 5-Formyltetrahydrofolate + ATP → ADP + 5,10-Methenyltetrahydrofolate + Phosphate | cytosol | 6.3.3.2 | k141_89_48 | -
Methylenetetrahydrofolate dehydrogenase  NAD | 5,10-Methylenetetrahydrofolate + NAD+ → 5,10-Methenyltetrahydrofolate + NADH | cytosol | 1.5.1.15 | k141_242_25 | -
5,10-methylenetetrahydrofolate reductase (NADH) | 2 H+ + 5,10-Methylenetetrahydrofolate + NADH → 5-Methyltetrahydrofolate + NAD+ | cytosol | 1.5.1.20 | k141_135_27 | -
5 10 methylenetetrahydrofolatereductase  NADPH | 2 H+ + 5,10-Methylenetetrahydrofolate + NADPH → 5-Methyltetrahydrofolate + NADP+ | cytosol | 1.5.1.20 | k141_135_27 or k141_138_9 | -

Subsystem: Folate Metabolism